Path2Models BMID000000140609: Sulfur metabolism
Organism: Corynebacterium kroppenstedtii (strain DSM 44385 / CCUG 35717)
13 reactions and 18 genes.
The model assigns no subsystems; reactions are grouped by the KEGG pathway of their KEGG reaction, so a group may be only a fragment of its pathway. Arrows are two-way because the pipeline did not curate directions.

1. O3-acetyl-L-serine:hydrogen-sulfide 2-amino-2-carboxyethyltransferase (MNXR30965_i), EC 2.5.1.47, 2.5.1.49, 2.5.1.65, 4.2.99.8
   acetate + L-cysteine zwitterion ⇌ O-acetyl-L-serine zwitterion + hydrogen sulfide  (intracellular)
   Genes: cysK or MetaCyc_GI7D_418_MONOMER
   KEGG R00897

2. acetyl-CoA:L-serine O-acetyltransferase (MNXR4808_i), EC 2.3.1.30
   CoA + O-acetyl-L-serine zwitterion ⇌ acetyl-CoA(4-) + L-serine  (intracellular)
   Genes: CKROP_RS10435 or epsC or MetaCyc_GI7D_67_MONOMER or MetaCyc_GI7D_417_MONOMER
   KEGG R00586

3. O4-succinyl-L-homoserine:hydrogen sulfide S-(3-amino-3-carboxypropyl)transferase (MNXR32404_i), EC 2.5.1.-, 2.5.1.48, 4.2.99.9
   O-succinyl-L-homoserinate(1-) + hydrogen sulfide ⇌ homocysteine zwitterion + succinate(2-)  (intracellular)
   Genes: CKROP_RS04065
   KEGG R01288

4. Hydrogen-sulfide:ferredoxin oxidoreductase (MNXR56739_i), EC 1.8.7.1
   8 H(+) + 3 reduced ferredoxin + HSO(3)(-) ⇌ 3 oxidized ferredoxin + 3 H2O + hydrogen sulfide  (intracellular)
   Genes: CKROP_RS08370 or MetaCyc_GI7D_1674_MONOMER
   KEGG R00859

5. hydrogen-sulfide:NADP+ oxidoreductase (MNXR32737_i), EC 1.8.1.2, 1.8.2.2
   3 H2O + 3 NADP(+) + hydrogen sulfide ⇌ 3 H(+) + 3 NADPH + HSO(3)(-)  (intracellular)
   Genes: CKROP_RS08370 or MetaCyc_GI7D_1674_MONOMER
   KEGG R00858

6. adenosine 3',5'-bisphosphate,sulfite:oxidized-thioredoxin oxidoreductase (3'-phosphoadenosine-5'-phosphosulfate -forming) (MNXR4102_i), EC 1.8.4.8
   H(+) + thioredoxin disulfide + adenosine 3',5'-bisphosphate + HSO(3)(-) ⇌ thioredoxin + 3'-phosphoadenosine-5'-phosphosulfate  (intracellular)
   Genes: CKROP_RS08360 or MetaCyc_GI7D_1674_MONOMER
   KEGG R02021

7. 3'-Phospho-5'-adenylyl sulfate 3'-phosphohydrolase (MNXR966_i), EC 3.1.3.7
   H2O + 3'-phosphoadenosine-5'-phosphosulfate ⇌ adenosine 5'-phosphosulfate + phosphate  (intracellular)
   Genes: CKROP_RS02275
   KEGG R00508

8. ATP:sulfate adenylyltransferase (MNXR4764_i), EC 2.7.7.4
   H(+) + ATP + sulfate ⇌ diphosphate(3-) + adenosine 5'-phosphosulfate  (intracellular)
   Genes: CKROP_RS08350 or cysD or MetaCyc_GI7D_1671_MONOMER or MetaCyc_GI7D_1672_MONOMER
   KEGG R00529

9. ATP:adenylylsulfate 3'-phosphotransferase (MNXR513_i), EC 2.7.1.25
   H(+) + 3'-phosphoadenosine-5'-phosphosulfate + ADP ⇌ adenosine 5'-phosphosulfate + ATP  (intracellular)
   Genes: CKROP_RS02275 or MetaCyc_GI7D_1671_MONOMER
   KEGG R00509

10. ADP:sulfate adenylyltransferase (MNXR4859_i), EC 2.7.7.5
   H(+) + sulfate + ADP ⇌ adenosine 5'-phosphosulfate + phosphate  (intracellular)
   Genes: CKROP_RS08350 or cysD
   KEGG R00530

11. Adenylylsulfate sulfohydrolase (MNXR5457_i), EC 3.6.2.1
   H2O + adenosine 5'-phosphosulfate ⇌ 2 H(+) + AMP + sulfate  (intracellular)
   Genes: CKROP_RS08350 or cysD
   KEGG R00531

12. hydrogen-sulfide:acceptor oxidoreductase (MNXR56720_i), EC 1.8.99.1
   3 H2O + hydrogen sulfide + an oxidized electron acceptor ⇌ 6 H(+) + AH2 + HSO(3)(-)  (intracellular)
   Genes: CKROP_RS08370 or MetaCyc_GI7D_1674_MONOMER
   KEGG R00861

13. thiosulfate:cyanide sulfurtranserase (MNXR1326_i), EC 2.8.1.1
   H(+) + hydrogen cyanide + trioxidosulfanidosulfate(1-) ⇌ H(+) + isothiocyanic acid + HSO(3)(-)  (intracellular)
   Genes: MetaCyc_GI7D_800_MONOMER or MetaCyc_GI7D_295_MONOMER or MetaCyc_GI7D_1527_MONOMER
   KEGG R01931

Genes: CKROP_RS08350, cysD, MetaCyc_GI7D_1671_MONOMER, MetaCyc_GI7D_1672_MONOMER, CKROP_RS04065, cysK, MetaCyc_GI7D_418_MONOMER, CKROP_RS10435, epsC, MetaCyc_GI7D_67_MONOMER, MetaCyc_GI7D_417_MONOMER, CKROP_RS02275, CKROP_RS08370, MetaCyc_GI7D_1674_MONOMER, CKROP_RS08360, MetaCyc_GI7D_800_MONOMER, MetaCyc_GI7D_295_MONOMER, MetaCyc_GI7D_1527_MONOMER